Pathway: Other glycan degradation - Sphingomonas sp. LM7
KEGG pathway splm00511
Organism: Sphingomonas sp. LM7 (Prokaryotes > Bacteria > Alphaproteobacteria > Sphingomonas)
The steps and any description are KEGG's general ones. This genome's genes are matched to them by orthology.
Class: Metabolism > Glycan biosynthesis and metabolism

## Genes
  BXU08_15420: beta-galactosidase [K01190; EC 3.2.1.23]
  BXU08_17910: beta-galactosidase [K01190; EC 3.2.1.23]
  BXU08_17930: glycoside hydrolase [K01190; EC 3.2.1.23]
  BXU08_06880: beta-N-acetylhexosaminidase [K12373; EC 3.2.1.52]
  BXU08_05170: alpha-L-fucosidase [K01206; EC 3.2.1.51]
